Reactions with no subsystem in Lacticaseibacillus rhamnosus (part 1 of 2)
Subsystem of Lactobacillus rhamnosus strain LR5 (Tjmoutinho/Lactobacillus), a genome-scale metabolic model of Lacticaseibacillus rhamnosus. It holds 299 reactions and 220 genes.

reaction | equation | compartment | EC | gene rule | PMID
rxn00390_c: N-Acyl-L-aspartate amidohydrolase | H2O + N-Acyl-L-aspartate <-> L-Aspartate + Carboxylic acid | cytosol | 3.5.1.15 | 47715_._310_._peg_._2787 | -
rxn12637_c: aminopeptidase | H2O + gly-asp-L <-> Glycine + L-Aspartate | cytosol | 3.4.13.18 | 47715_._310_._peg_._1061 or (47715_._310_._peg_._1602 or 47715_._310_._peg_._320) | -
rxn12846_c: Gly-Phe aminopeptidase | H2O + Gly-Phe <-> Glycine + L-Phenylalanine | cytosol | 3.4.11.2 | 47715_._310_._peg_._1061 or (47715_._310_._peg_._1602 or 47715_._310_._peg_._320) | -
rxn12641_c: aminopeptidase | H2O + L-alanylglycine <-> Glycine + L-Alanine | cytosol | 3.4.13.18 | 47715_._310_._peg_._1061 or (47715_._310_._peg_._1602 or 47715_._310_._peg_._320) | -
rxn12847_c: Gly-Try aminopeptidase | H2O + Gly-Tyr <-> Glycine + L-Tyrosine | cytosol | 3.4.11.2 | 47715_._310_._peg_._1061 or (47715_._310_._peg_._1602 or 47715_._310_._peg_._320) | -
rxn12646_c: aminopeptidase | H2O + Gly-Gln <-> Glycine + L-Glutamine | cytosol | 3.4.13.18 | 47715_._310_._peg_._1061 or (47715_._310_._peg_._1602 or 47715_._310_._peg_._320) | -
rxn12844_c: Gly-Cys aminopeptidase | H2O + Gly-Cys <-> Glycine + L-Cysteine | cytosol | 3.4.11.2 | 47715_._310_._peg_._1061 or (47715_._310_._peg_._1602 or 47715_._310_._peg_._320) | -
rxn12634_c: methionyl aminopeptidase | H2O + gly-glu-L <-> L-Glutamate + Glycine | cytosol | - | 47715_._310_._peg_._1061 or (47715_._310_._peg_._1602 or 47715_._310_._peg_._320) | -
rxn01210_c: 10-Formyltetrahydrofolate:L-glutamate ligase (ADP-forming) | ATP + L-Glutamate + 10-Formyltetrahydrofolate -> ADP + Phosphate + H+ + 10-Formyl-THF-L-glutamate | cytosol | 6.3.2.12, 6.3.2.17 | 47715_._310_._peg_._1224 and 47715_._310_._peg_._1224 | -
rxn12640_c: methionyl aminopeptidase | H2O + ala-L-glu-L <-> L-Glutamate + L-Alanine | cytosol | - | 47715_._310_._peg_._1061 or (47715_._310_._peg_._1602 or 47715_._310_._peg_._320) | -
rxn02339_c: 4-Hydroxy-L-glutamate:2-oxoglutarate aminotransferase | 2-Oxoglutarate + 4-Hydroxy-L-glutamate <-> L-Glutamate + 4-Hydroxy-2-oxoglutarate | cytosol | 2.6.1.23 | 47715_._310_._peg_._1451 or 47715_._310_._peg_._319 | -
rxn00181_c: ATP:L-glutamate 1-phosphotransferase | ATP + L-Glutamate + H+ <-> ADP + L-Glutamyl 1-phosphate | cytosol | 2.7.2.13 | 47715_._310_._peg_._922 | -
bio1: GramPositiveBiomass auto biomass | 41.2914 ATP + 0.00793966 NAD + 0.00793966 NADP + 0.00793966 CoA + 0.00793966 FAD + 0.00793966 Pyridoxal phosphate + 0.00793966 S-Adenosyl-L-methionine + 0.261005 L-Glutamate + 0.00793966 Heme + 0.00793966 Mn2+ + 0.409331 Glycine + 0.00793966 Zn2+ + 0.267561 L-Alanine + 0.0424026 GTP + 0.323695 L-Lysine + 0.148326 L-Aspartate + 0.00793966 GSH + 0.00793966 Sulfate + 0.193398 L-Arginine + 0.0261242 CTP + 0.261005 L-Glutamine + 0.216753 L-Serine + 0.00793966 TPP + 0.00793966 Cu2+ + 0.113498 L-Methionine + 0.0282247 UTP + 0.00793966 Ca2+ + 0.0544956 L-Tryptophan + 0.176189 L-Phenylalanine + 41.257 H+ + 0.11104 L-Tyrosine + 0.056954 L-Cysteine + 0.00793966 Tetrahydrofolate + 0.00793966 Cl- + 0.34746 L-Leucine + 0.014324 dATP + 0.00793966 Putrescine + 0.0819482 L-Histidine + 0.161028 L-Proline + 0.148326 L-Asparagine + 0.00793966 Co2+ + 0.307716 L-Valine + 0.186842 L-Threonine + 0.00793966 Calomide + 0.00793966 10-Formyltetrahydrofolate + 0.00793966 K+ + 0.00793966 Riboflavin + 0.0125503 dGTP + 0.00793966 Mg + 0.00793966 Spermidine + 0.270429 L-Isoleucine + 0.00793966 5-Methyltetrahydrofolate + 0.0125503 dCTP + 0.014324 TTP + 0.00793966 Siroheme + 0.00180606 Bactoprenyl diphosphate + 0.00793966 Fe2+ + 0.00793966 fe3 + 0.00180606 tcam + 0.00793966 ACP + 0.00793966 2-Demethylmenaquinone 8 + 0.00793966 Menaquinone 8 + 0.00858713 phosphatidylethanolamine dioctadecanoyl + 0.00858713 Phosphatidylglycerol dioctadecanoyl + 0.00793966 Ubiquinone-8 + 0.00180606 Peptidoglycan polymer (n subunits) + 0.00180606 glycerol teichoic acid (n=45), linked, unsubstituted + 0.00180606 glycerol teichoic acid (n=45), linked, D-ala substituted + 0.00180606 glycerol teichoic acid (n=45), linked, glucose substituted + 0.00858713 Diisoheptadecanoylphosphatidylethanolamine + 0.00858713 Dianteisoheptadecanoylphosphatidylethanolamine + 0.00858713 Diisoheptadecanoylphosphatidylglycerol + 0.00858713 Dianteisoheptadecanoylphosphatidylglycerol + 0.00180606 Stearoyllipoteichoic acid (n=24), linked, unsubstituted + 0.00180606 Isoheptadecanoyllipoteichoic acid (n=24), linked, unsubstituted + 0.00180606 Anteisoheptadecanoyllipoteichoic acid (n=24), linked, unsubstituted + 0.00180606 Stearoyllipoteichoic acid (n=24), linked, glucose substituted + 0.00180606 Isoheptadecanoyllipoteichoic acid (n=24), linked, glucose substituted + 0.00180606 Anteisoheptadecanoyllipoteichoic acid (n=24), linked, glucose substituted + 0.00180606 Stearoyllipoteichoic acid (n=24), linked, N-acetyl-D-glucosamine + 0.00180606 Isoheptadecanoyllipoteichoic acid (n=24), linked, N-acetyl-D-glucosamine + 0.00180606 Anteisoheptadecanoyllipoteichoic acid (n=24), linked, N-acetyl-D-glucosamine + 0.00180606 Stearoyllipoteichoic acid (n=24), linked, D-alanine substituted + 0.00180606 Isoheptadecanoyllipoteichoic acid (n=24), linked, D-alanine substituted + 0.00180606 Anteisoheptadecanoyllipoteichoic acid (n=24), linked, D-alanine substituted + 0.00858713 Stearoylcardiolipin (B. subtilis) + 0.00858713 Isoheptadecanoylcardiolipin (B. subtilis) + 0.00858713 Anteisoheptadecanoylcardiolipin (B. subtilis) + Protein biosynthesis + DNA replication + RNA transcription -> 45.354 H2O + 41.257 ADP + 41.2491 Phosphate + 0.184895 PPi + 0.00793966 Dimethylbenzimidazole + 0.00793966 Cobinamide + Biomass + 0.00793966 apo-ACP + 0.00722423 Peptidoglycan polymer (n-1 subunits) | cytosol | - | - | -
rxn10199_c: Peptidoglycan subunit synthesis | Undecaprenyl-diphospho-N-acetylmuramoyl--N-acetylglucosamine-L-ala-D-glu-meso-2-6-diaminopimeloyl-D-ala-D-ala + Peptidoglycan polymer (n-1 subunits) <-> Bactoprenyl diphosphate + Peptidoglycan polymer (n subunits) | cytosol | - | 47715_._310_._peg_._1446 or 47715_._310_._peg_._1703 or 47715_._310_._peg_._738 | -
rxn10195_c: Teichoic acid (glucose substituted) export | Prenol-45n teichoic acid-glucose substituted + Peptidoglycan polymer (n-1 subunits) -> H+ + Undecaprenylphosphate + glycerol teichoic acid (n=45), linked, glucose substituted | cytosol | 3.6.3.40 | - | -
rxn10196_c: Teichoic acid (D-alanine substituted) export | Prenol-45n teichoic acid-alanine substituted + Peptidoglycan polymer (n-1 subunits) -> H+ + Undecaprenylphosphate + glycerol teichoic acid (n=45), linked, D-ala substituted | cytosol | 3.6.3.40 | - | -
rxn10194_c: Teichoic acid (unsubstituted) export | Prenol-45n teichoic acid + Peptidoglycan polymer (n-1 subunits) -> H+ + Undecaprenylphosphate + glycerol teichoic acid (n=45), linked, unsubstituted | cytosol | 3.6.3.40 | - | -
rxn12644_c: methionyl aminopeptidase | H2O + ala-L-Thr-L <-> L-Alanine + L-Threonine | cytosol | - | 47715_._310_._peg_._1061 or (47715_._310_._peg_._1602 or 47715_._310_._peg_._320) | -
rxn12639_c: aminopeptidase | H2O + Ala-Gln <-> L-Alanine + L-Glutamine | cytosol | 3.4.13.18 | 47715_._310_._peg_._1061 or (47715_._310_._peg_._1602 or 47715_._310_._peg_._320) | -
rxn12633_c: aminopeptidase | H2O + ala-L-asp-L <-> L-Alanine + L-Aspartate | cytosol | 3.4.13.18 | 47715_._310_._peg_._1061 or (47715_._310_._peg_._1602 or 47715_._310_._peg_._320) | -
rxn12642_c: aminopeptidase | H2O + Ala-His <-> L-Alanine + L-Histidine | cytosol | 3.4.13.18 | 47715_._310_._peg_._1061 or (47715_._310_._peg_._1602 or 47715_._310_._peg_._320) | -
rxn12636_c: methionyl aminopeptidase | H2O + H+ + met-L-ala-L <-> L-Alanine + L-Methionine | cytosol | - | 47715_._310_._peg_._1061 or (47715_._310_._peg_._1602 or 47715_._310_._peg_._320) | -
rxn12635_c: aminopeptidase | H2O + Gly-Met <-> Glycine + L-Methionine | cytosol | 3.4.13.18 | 47715_._310_._peg_._1061 or (47715_._310_._peg_._1602 or 47715_._310_._peg_._320) | -
rxn12845_c: Gly-Leu aminopeptidase | H2O + Gly-Leu <-> Glycine + L-Leucine | cytosol | 3.4.11.2 | 47715_._310_._peg_._1061 or (47715_._310_._peg_._1602 or 47715_._310_._peg_._320) | -
rxn03094_c: Glycodeoxycholate amidohydrolase | H2O + Glycodeoxycholate <-> Glycine + Deoxycholate | cytosol | 3.5.1.24 | 47715_._310_._peg_._1084 | -
rxn12645_c: methionyl aminopeptidase | H2O + gly-asn-L <-> Glycine + L-Asparagine | cytosol | - | 47715_._310_._peg_._1061 or (47715_._310_._peg_._1602 or 47715_._310_._peg_._320) | -
rxn03095_c: Taurodeoxycholate amidohydrolase | H2O + Taurodeoxycholate <-> Taurine + Deoxycholate | cytosol | 3.5.1.24 | 47715_._310_._peg_._1084 | -
rxn01854_c: N(alpha)-Benzyloxycarbonyl-L-leucine urethanehydrolase | H2O + H+ + N(alpha)-Benzyloxycarbonyl-L-leucine <-> CO2 + L-Leucine + Phenylcarbinol | cytosol | 3.5.1.64 | 47715_._310_._peg_._1511 | -
rxn00859_c: L-Histidinol:NAD+ oxidoreductase | H2O + 2 NAD + L-Histidinol <-> 2 NADH + 3 H+ + L-Histidine | cytosol | 1.1.1.23 | 47715_._310_._peg_._1402 | -
rxn09310_c: thiazole phosphate synthesis | ATP + L-Tyrosine + L-Cysteine + 1-deoxy-D-xylulose5-phosphate -> H2O + CO2 + PPi + AMP + L-Alanine + 2 H+ + 4-Methyl-5--2-phosphoethyl-thiazole + 4-Hydroxy-benzylalcohol | cytosol | - | 47715_._310_._peg_._1262 | -
rxn06062_c: O-Acylcarnitine acylhydrolase | H2O + O-Acylcarnitine <-> Carboxylic acid + H+ + Carnitine | cytosol | 3.1.1.28 | 47715_._310_._peg_._860 | -
rxn05824_c: Acyl-CoA hydrolase | H2O + Acyl-CoA <-> CoA + Carboxylic acid + 2 H+ | cytosol | 3.1.2.18, 3.1.2.19, 3.1.2.20 | 47715_._310_._peg_._1895 | -
rxn10298_c: palmitoyl-lipoteichoic acid synthesis (n=24), linked, glucose substituted | 24 UDP-glucose + Palmitoyllipoteichoic acid (n=24), linked, unsubstituted <-> 24 UDP + Palmitoyllipoteichoic acid (n=24), linked, glucose substituted | cytosol | 2.4.1.52 | 47715_._310_._peg_._2212 or 47715_._310_._peg_._2213 or 47715_._310_._peg_._316 or 47715_._310_._peg_._317 | -
rxn05250_c: FACOAL160(ISO) | ATP + CoA + fa6 -> PPi + AMP + fa6coa | cytosol | 6.2.1.3 | 47715_._310_._peg_._2368 | -
rxn05456_c: 14-methyl-pentadecanoyl-ACP:[acyl-carrier-protein] transferase | CoA + 2 H+ + 14-methyl-pentadecanoyl-ACP <-> fa6coa + ACP | cytosol | 2.3.1.0 | 47715_._310_._peg_._2043 | -
rxn05457_c: [Acyl-carrier-protein] acetyltransferase | CoA + Myristoyl-ACP <-> Myristoyl-CoA + ACP | cytosol | - | 47715_._310_._peg_._2043 | -
rxn05459_c: stearyl-ACP:[acyl-carrier-protein] transferase | CoA + H+ + Octodecanoyl-ACP <-> strcoa + ACP | cytosol | 2.3.1.3 | 47715_._310_._peg_._2043 | -
rxn05453_c: 13-methyl-tetra-decanoyl-ACP:[acyl-carrier-protein] transferase | CoA + 2 H+ + 13-methyl-tetra-decanoyl-ACP <-> fa3coa + ACP | cytosol | 2.3.1.0 | 47715_._310_._peg_._2043 | -
rxn05358_c: 2-methylbutanoyl-CoA:[acyl-carrier-protein] transferase | 2-Methylbutyryl-CoA + ACP <-> CoA + H+ + 2-methylbutyryl-ACP | cytosol | 2.3.1.0 | 47715_._310_._peg_._2043 | -
rxn05359_c: 4-methyl-3-oxo-hexanoyl-ACP:malonyl-[acyl-carrier-protein] C-acyltransferase (decarboxylating) | Malonyl-acyl-carrierprotein- + 2-methylbutyryl-ACP -> CO2 + ACP + 4-methyl-3-oxo-hexanoyl-ACP | cytosol | 2.3.1.0 | 47715_._310_._peg_._2041 and 47715_._310_._peg_._2046 | -
rxn05408_c: 2-methylpropionyl-CoA:[acyl-carrier-protein] transferase | Isobutyryl-CoA + ACP <-> CoA + H+ + isobutyryl-ACP | cytosol | 2.3.1.0 | 47715_._310_._peg_._2043 | -
rxn05409_c: 2-methylpropionyl-ACP:malonyl-[acyl-carrier-protein] C-acyltransferase (decarboxylating) | Malonyl-acyl-carrierprotein- + isobutyryl-ACP -> CO2 + ACP + 4-methyl-3-oxo-pentanoyl-ACP | cytosol | 2.3.1.0 | 47715_._310_._peg_._2041 and 47715_._310_._peg_._2046 | -
rxn05452_c: 14-methyl-hexa-decanoyl-ACP:[acyl-carrier-protein] transferase | CoA + 2 H+ + 14-methyl-hexa-decanoyl-ACP <-> fa12coa + ACP | cytosol | 2.3.1.0 | 47715_._310_._peg_._2043 | -
rxn10206_c: anteisoheptadecanoyl-glycerol-3-phosphate O-acyltransferase | Glycerol-3-phosphate + fa12coa -> CoA + 1-anteisoheptadecanoyl-sn-glycerol 3-phosphate | cytosol | 2.3.1.15 | - | -
rxn10215_c: anteisoheptadecanoyl-1-acylglycerol-3-phosphate O-acyltransferase | fa12coa + 1-anteisoheptadecanoyl-sn-glycerol 3-phosphate -> CoA + H+ + 1,2-dianteisoheptadecanoyl-sn-glycerol 3-phosphate | cytosol | 2.3.1.51 | - | -
rxn10254_c: anteisoheptadecanoyl-Diacylglycerol kinase | ATP + 1,2-Dianteisoheptadecanoyl-sn-glycerol <-> ADP + 1,2-dianteisoheptadecanoyl-sn-glycerol 3-phosphate | cytosol | 2.7.1.107 | 47715_._310_._peg_._1481 | -
rxn10221_c: anteisoheptadecanoyl-phosphatidate cytidylyltransferase | CTP + 1,2-dianteisoheptadecanoyl-sn-glycerol 3-phosphate <-> PPi + H+ + CDP-1,2-dianteisoheptadecanoylglycerol | cytosol | 2.7.7.41 | 47715_._310_._peg_._1538 | -
rxn10260_c: anteisoheptadecanoyl-CDPdiacylglycerol:sn-glycerol-3-phosphate 3-phosphatidyltransferase | Glycerol-3-phosphate + CDP-1,2-dianteisoheptadecanoylglycerol <-> CMP + Dianteisoheptadecanoylphosphatidylglycerophosphate | cytosol | 2.7.8.5 | 47715_._310_._peg_._875 | -
rxn10266_c: anteisoheptadecanoyl-Phosphatidylglycerophosphate phosphohydrolase | H2O + Dianteisoheptadecanoylphosphatidylglycerophosphate -> Phosphate + H+ + Dianteisoheptadecanoylphosphatidylglycerol | cytosol | 3.1.3.27 | - | -
rxn10338_c: anteisoheptadecanoyl-cardiolipin synthase | 2 Dianteisoheptadecanoylphosphatidylglycerol -> Glycerol + Anteisoheptadecanoylcardiolipin (B. subtilis) | cytosol | - | - | -
rxn08669_c: Glycerophosphodiester phosphodiesterase (Glycerophosphoglycerol) | H2O + Glycerophosphoglycerol <-> H+ + Glycerol-3-phosphate + Glycerol | cytosol | 3.1.4.46 | 47715_._310_._peg_._1711 or 47715_._310_._peg_._2789 or 47715_._310_._peg_._742 | -
rxn10262_c: isopentadecanoyl-CDPdiacylglycerol:sn-glycerol-3-phosphate 3-phosphatidyltransferase | Glycerol-3-phosphate + CDP-1,2-diisopentadecanoylglycerol <-> CMP + Diisopentadecanoylphosphatidylglycerophosphate | cytosol | 2.7.8.5 | 47715_._310_._peg_._875 | -
rxn10263_c: anteisopentadecanoyl-CDPdiacylglycerol:sn-glycerol-3-phosphate 3-phosphatidyltransferase | Glycerol-3-phosphate + CDP-1,2-dianteisopentadecanoylglycerol <-> CMP + Dianteisopentadecanoylphosphatidylglycerophosphate | cytosol | 2.7.8.5 | 47715_._310_._peg_._875 | -
rxn09111_c: Phosphatidylglycerol synthase (n-C16:0) | Glycerol-3-phosphate + CDP-1,2-dihexadecanoylglycerol <-> CMP + Phosphatidylglycerophosphate dihexadecanoyl | cytosol | 2.7.8.5 | 47715_._310_._peg_._875 | -
rxn09114_c: Phosphatidylglycerol synthase (n-C18:1) | Glycerol-3-phosphate + CDP-1,2-dioctadec-11-enoylglycerol <-> CMP + Phosphatidylglycerophosphate dioctadec-11-enoyl | cytosol | 2.7.8.5 | 47715_._310_._peg_._875 | -
rxn10264_c: isohexadecanoyl-CDPdiacylglycerol:sn-glycerol-3-phosphate 3-phosphatidyltransferase | Glycerol-3-phosphate + CDP-1,2-diisohexadecanoylglycerol <-> CMP + Diisohexadecanoylphosphatidylglycerophosphate | cytosol | 2.7.8.5 | 47715_._310_._peg_._875 | -
rxn08557_c: glycerol-3-phosphate dehydrogenase (menaquinone-8) | Glycerol-3-phosphate + Menaquinone 8 -> Glycerone-phosphate + Menaquinol 8 | cytosol | 1.1.99.5 | 47715_._310_._peg_._589 | -
rxn09113_c: Phosphatidylglycerol synthase (n-C18:0) | Glycerol-3-phosphate + CDP-1,2-dioctadecanoylglycerol <-> CMP + Phosphatidylglycerophosphate dioctadecanoyl | cytosol | 2.7.8.5 | 47715_._310_._peg_._875 | -
rxn09110_c: Phosphatidylglycerol synthase (n-C14:1) | Glycerol-3-phosphate + CDP-1,2-ditetradec-7-enoylglycerol <-> CMP + Phosphatidylglycerophosphate ditetradec-7-enoyl | cytosol | 2.7.8.5 | 47715_._310_._peg_._875 | -
rxn09109_c: Phosphatidylglycerol synthase (n-C14:0) | Glycerol-3-phosphate + CDP-1,2-ditetradecanoylglycerol <-> CMP + Phosphatidylglycerophosphate ditetradecanoyl | cytosol | 2.7.8.5 | 47715_._310_._peg_._875 | -
rxn10259_c: isoheptadecanoyl-CDPdiacylglycerol:sn-glycerol-3-phosphate 3-phosphatidyltransferase | Glycerol-3-phosphate + CDP-1,2-diisoheptadecanoylglycerol <-> CMP + Diisoheptadecanoylphosphatidylglycerophosphate | cytosol | 2.7.8.5 | 47715_._310_._peg_._875 | -
rxn10265_c: isoheptadecanoyl-Phosphatidylglycerophosphate phosphohydrolase | H2O + Diisoheptadecanoylphosphatidylglycerophosphate -> Phosphate + H+ + Diisoheptadecanoylphosphatidylglycerol | cytosol | 3.1.3.27 | - | -
rxn10337_c: isoheptadecanoyl-cardiolipin synthase | 2 Diisoheptadecanoylphosphatidylglycerol -> Glycerol + Isoheptadecanoylcardiolipin (B. subtilis) | cytosol | - | - | -
rxn10261_c: isotetradecanoyl-CDPdiacylglycerol:sn-glycerol-3-phosphate 3-phosphatidyltransferase | Glycerol-3-phosphate + CDP-1,2-diisotetradecanoylglycerol <-> CMP + Diisotetradecanoylphosphatidylglycerophosphate | cytosol | 2.7.8.5 | 47715_._310_._peg_._875 | -
rxn09108_c: Phosphatidylglycerol synthase (n-C12:0) | Glycerol-3-phosphate + CDP-1,2-didodecanoylglycerol <-> CMP + Phosphatidylglycerophosphate didodecanoyl | cytosol | 2.7.8.5 | 47715_._310_._peg_._875 | -
rxn09112_c: Phosphatidylglycerol synthase (n-C16:1) | Glycerol-3-phosphate + CDP-1,2-dihexadec-9-enoylglycerol <-> CMP + Phosphatidylglycerophosphate dihexadec-9-enoyl | cytosol | 2.7.8.5 | 47715_._310_._peg_._875 | -
rxn08822_c: Lysophospholipase L2 (2-acylglycerophosphotidate, n-C18:0) | 2 H+ + Glycerol-3-phosphate + ocdca -> H2O + 2-octadecanoyl-sn-glycerol 3-phosphate | cytosol | 3.1.1.5 | - | -
rxn09128_c: Phospholipase A1 (phosphatidate, n-C18:0) (periplasm) | H+ + ocdca + 2-octadecanoyl-sn-glycerol 3-phosphate -> H2O + 1,2-dioctadecanoyl-sn-glycerol 3-phosphate | cytosol | 3.1.1.32 | - | -
rxn08311_c: CDP-diacylglycerol synthetase (n-C18:0) | CTP + 1,2-dioctadecanoyl-sn-glycerol 3-phosphate <-> PPi + H+ + CDP-1,2-dioctadecanoylglycerol | cytosol | 2.7.7.41 | 47715_._310_._peg_._1538 | -
rxn08299_c: diacylglycerol kinase (n-C18:0) | ATP + 1,2-Diacyl-sn-glycerol dioctadecanoyl <-> ADP + 1,2-dioctadecanoyl-sn-glycerol 3-phosphate | cytosol | 2.7.1.107 | 47715_._310_._peg_._1481 | -
rxn10205_c: isoheptadecanoyl-glycerol-3-phosphate O-acyltransferase | Glycerol-3-phosphate + fa11coa -> CoA + 1-isoheptadecanoyl-sn-glycerol 3-phosphate | cytosol | 2.3.1.15 | - | -
rxn10214_c: isoheptadecanoyl-1-acylglycerol-3-phosphate O-acyltransferase | fa11coa + 1-isoheptadecanoyl-sn-glycerol 3-phosphate -> CoA + H+ + 1,2-diisoheptadecanoyl-sn-glycerol 3-phosphate | cytosol | 2.3.1.51 | - | -
rxn10253_c: isoheptadecanoyl-Diacylglycerol kinase | ATP + 1,2-Diisoheptadecanoyl-sn-glycerol <-> ADP + 1,2-diisoheptadecanoyl-sn-glycerol 3-phosphate | cytosol | 2.7.1.107 | 47715_._310_._peg_._1481 | -
rxn10220_c: isoheptadecanoyl-phosphatidate cytidylyltransferase | CTP + 1,2-diisoheptadecanoyl-sn-glycerol 3-phosphate <-> PPi + H+ + CDP-1,2-diisoheptadecanoylglycerol | cytosol | 2.7.7.41 | 47715_._310_._peg_._1538 | -
rxn10226_c: isoheptadecanoyl-CDPdiacylglycerol-serine O-phosphatidyltransferase | L-Serine + CDP-1,2-diisoheptadecanoylglycerol -> CMP + 2 H+ + Diisoheptadecanoylphosphatidylserine | cytosol | 2.7.8.8 | - | -
rxn10232_c: isoheptadecanoyl-phosphatidylserine decarboxylase | 2 H+ + Diisoheptadecanoylphosphatidylserine -> CO2 + Diisoheptadecanoylphosphatidylethanolamine | cytosol | 4.1.1.65 | - | -
rxn10227_c: anteisoheptadecanoyl-CDPdiacylglycerol-serine O-phosphatidyltransferase | L-Serine + CDP-1,2-dianteisoheptadecanoylglycerol -> CMP + 2 H+ + Dianteisoheptadecanoylphosphatidylserine | cytosol | 2.7.8.8 | - | -
rxn10233_c: anteisoheptadecanoyl-phosphatidylserine decarboxylase | 2 H+ + Dianteisoheptadecanoylphosphatidylserine -> CO2 + Dianteisoheptadecanoylphosphatidylethanolamine | cytosol | 4.1.1.65 | - | -
rxn05451_c: 12-methyl-tetra-decanoyl-ACP:[acyl-carrier-protein] transferase | CoA + 2 H+ + 12-methyl-tetra-decanoyl-ACP <-> fa4coa + ACP | cytosol | 2.3.1.0 | 47715_._310_._peg_._2043 | -
rxn05455_c: 12-methyl-tridecanoyl-ACP:[acyl-carrier-protein] transferase | CoA + 2 H+ + 12-methyl-tridecanoyl-ACP <-> fa1coa + ACP | cytosol | 2.3.1.0 | 47715_._310_._peg_._2043 | -
rxn05454_c: 15-methyl-hexa-decanoyl-ACP:[acyl-carrier-protein] transferase | CoA + 2 H+ + 15-methyl-hexa-decanoyl-ACP <-> fa11coa + ACP | cytosol | 2.3.1.0 | 47715_._310_._peg_._2043 | -
rxn05383_c: 3-methylbutanoyl-CoA:[acyl-carrier-protein] transferase | Isovaleryl-CoA + ACP <-> CoA + H+ + isovaleryl-ACP | cytosol | 2.3.1.0 | 47715_._310_._peg_._2043 | -
rxn05384_c: 3-methylbutanoyl-ACP:malonyl-[acyl-carrier-protein] C-acyltransferase (decarboxylating) | Malonyl-acyl-carrierprotein- + isovaleryl-ACP -> CO2 + ACP + 5-methyl-3-oxo-hexanoyl-ACP | cytosol | 2.3.1.0 | 47715_._310_._peg_._2041 and 47715_._310_._peg_._2046 | -
rxn05385_c: 5-methyl-3-oxo-hexanoyl-ACP:NADP+ oxidoreductase | NADPH + H+ + 5-methyl-3-oxo-hexanoyl-ACP -> NADP + 5-methyl-3-hydroxy-hexanoyl-ACP | cytosol | 1.1.1.0 | - | -
rxn05386_c: 5-methyl-3-hydroxy-hexanoyl-ACP hydro-lyase | 5-methyl-3-hydroxy-hexanoyl-ACP -> H2O + 5-methyl-trans-hex-2-enoyl-ACP | cytosol | 4.2.1.0 | - | -
rxn05439_c: 5-methyl-trans-hex-2-enoyl-ACP:NAD+ oxidoreductase (A-specific) | NADH + H+ + 5-methyl-trans-hex-2-enoyl-ACP -> NAD + 5-methyl-hexanoyl-ACP | cytosol | 1.3.1.0 | - | -
rxn05388_c: 5-methyl-hexanoyl-ACP:malonyl-[acyl-carrier-protein] C-acyltransferase (decarboxylating) | Malonyl-acyl-carrierprotein- + 5-methyl-hexanoyl-ACP -> CO2 + ACP + 7-methyl-3-oxo-octanoyl-ACP | cytosol | 2.3.1.0 | 47715_._310_._peg_._2041 and 47715_._310_._peg_._2046 | -
rxn05389_c: 7-methyl-3-oxo-octanoyl-ACP:NADP+ oxidoreductase | NADPH + H+ + 7-methyl-3-oxo-octanoyl-ACP -> NADP + 7-methyl-3-hydroxy-octanoyl-ACP | cytosol | 1.1.1.0 | - | -
rxn05390_c: 7-methyl-3-hydroxy-octanoyl-ACP hydro-lyase | 7-methyl-3-hydroxy-octanoyl-ACP -> H2O + 7-methyl-trans-oct-2-enoyl-ACP | cytosol | 4.2.1.0 | - | -
rxn05440_c: 7-methyl-trans-oct-2-enoyl-ACP:NAD+ oxidoreductase (A-specific) | NADH + H+ + 7-methyl-trans-oct-2-enoyl-ACP -> NAD + 7-methyl-octanoyl-ACP | cytosol | 1.3.1.0 | - | -
rxn05392_c: 7-methyl-octanoyl-ACP:malonyl-[acyl-carrier-protein] C-acyltransferase (decarboxylating) | Malonyl-acyl-carrierprotein- + 7-methyl-octanoyl-ACP -> CO2 + ACP + 9-methyl-3-oxo-decanoyl-ACP | cytosol | 2.3.1.0 | 47715_._310_._peg_._2041 and 47715_._310_._peg_._2046 | -
rxn05393_c: 9-methyl-3-oxo-decanoyl-ACP:NADP+ oxidoreductase | NADPH + H+ + 9-methyl-3-oxo-decanoyl-ACP -> NADP + 9-methyl-3-hydroxy-decanoyl-ACP | cytosol | 1.1.1.0 | - | -
rxn05394_c: 9-methyl-3-hydroxy-decanoyl-ACP hydro-lyase | 9-methyl-3-hydroxy-decanoyl-ACP -> H2O + 9-methyl-trans-dec-2-enoyl-ACP | cytosol | 4.2.1.0 | - | -
rxn05441_c: 9-methyl-trans-dec-2-enoyl-ACP:NAD+ oxidoreductase (A-specific) | NADH + H+ + 9-methyl-trans-dec-2-enoyl-ACP -> NAD + 9-methyl-decanoyl-ACP | cytosol | 1.3.1.0 | - | -
rxn05396_c: 9-methyl-decanoyl-ACP:malonyl-[acyl-carrier-protein] C-acyltransferase (decarboxylating) | Malonyl-acyl-carrierprotein- + 9-methyl-decanoyl-ACP -> CO2 + ACP + 11-methyl-3-oxo-dodecanoyl-ACP | cytosol | 2.3.1.0 | 47715_._310_._peg_._2041 and 47715_._310_._peg_._2046 | -
rxn05397_c: 11-methyl-3-oxo-dodecanoyl-ACP:NADP+ oxidoreductase | NADPH + H+ + 11-methyl-3-oxo-dodecanoyl-ACP -> NADP + 11-methyl-3-hydroxy-dodecanoyl-ACP | cytosol | 1.1.1.0 | - | -
rxn05398_c: 11-methyl-3-hydroxy-dodecanoyl-ACP hydro-lyase | 11-methyl-3-hydroxy-dodecanoyl-ACP -> H2O + 11-methyl-trans-dodec-2-enoyl-ACP | cytosol | 4.2.1.0 | - | -
rxn05442_c: 11-methyl-trans-dodec-2-enoyl-ACP:NAD+ oxidoreductase (A-specific) | NADH + H+ + 11-methyl-trans-dodec-2-enoyl-ACP -> NAD + 11-methyl-dodecanoyl-ACP | cytosol | 1.3.1.0 | - | -
rxn05400_c: 11-methyl-dodecanoyl-ACP:malonyl-[acyl-carrier-protein] C-acyltransferase (decarboxylating) | Malonyl-acyl-carrierprotein- + 11-methyl-dodecanoyl-ACP -> CO2 + ACP + 13-methyl-3-oxo-tetra-decanoyl-ACP | cytosol | 2.3.1.0 | 47715_._310_._peg_._2041 and 47715_._310_._peg_._2046 | -
rxn05401_c: 13-methyl-3-oxo-tetra-decanoyl-ACP:NADP+ oxidoreductase | NADPH + H+ + 13-methyl-3-oxo-tetra-decanoyl-ACP -> NADP + 13-methyl-3-hydroxy-tetra-decanoyl-ACP | cytosol | 1.1.1.0 | - | -
rxn05402_c: 13-methyl-3-hydroxy-tetra-decanoyl-ACP hydro-lyase | 13-methyl-3-hydroxy-tetra-decanoyl-ACP -> H2O + 13-methyl-trans-tetra-dec-2-enoyl-ACP | cytosol | 4.2.1.0 | - | -
rxn05443_c: 13-methyl-trans-tetra-dec-2-enoyl-ACP:NAD+ oxidoreductase (A-specific) | NADH + H+ + 13-methyl-trans-tetra-dec-2-enoyl-ACP -> NAD + 13-methyl-tetra-decanoyl-ACP | cytosol | 1.3.1.0 | - | -
rxn05404_c: 13-methyl-tetra-decanoyl-ACP:malonyl-[acyl-carrier-protein] C-acyltransferase (decarboxylating) | Malonyl-acyl-carrierprotein- + 13-methyl-tetra-decanoyl-ACP -> CO2 + ACP + 15-methyl-3-oxo-hexa-decanoyl-ACP | cytosol | 2.3.1.0 | 47715_._310_._peg_._2041 and 47715_._310_._peg_._2046 | -
rxn05405_c: 15-methyl-3-oxo-hexa-decanoyl-ACP:NADP+ oxidoreductase | NADPH + H+ + 15-methyl-3-oxo-hexa-decanoyl-ACP -> NADP + 15-methyl-3-hydroxy-hexa-decanoyl-ACP | cytosol | 1.1.1.0 | - | -
rxn05406_c: 15-methyl-3-hydroxy-hexa-decanoyl-ACP hydro-lyase | 15-methyl-3-hydroxy-hexa-decanoyl-ACP -> H2O + 15-methyl-trans-hexa-dec-2-enoyl-ACP | cytosol | 4.2.1.0 | - | -
rxn05444_c: 15-methyl-trans-hexa-dec-2-enoyl-ACP:NAD+ oxidoreductase (A-specific) | NADH + H+ + 15-methyl-trans-hexa-dec-2-enoyl-ACP -> NAD + 15-methyl-hexa-decanoyl-ACP | cytosol | 1.3.1.0 | - | -
rxn05360_c: 4-methyl-3-oxo-hexanoyl-ACP:NADP+ oxidoreductase | NADPH + H+ + 4-methyl-3-oxo-hexanoyl-ACP -> NADP + 4-methyl-3-hydroxy-hexanoyl-ACP | cytosol | 1.1.1.0 | - | -
rxn05361_c: 4-methyl-3-hydroxy-hexanoyl-ACP hydro-lyase | 4-methyl-3-hydroxy-hexanoyl-ACP -> H2O + 4-methyl-trans-hex-2-enoyl-ACP | cytosol | 4.2.1.0 | - | -
rxn05433_c: 4-methyl-trans-hex-2-enoyl-ACP:NAD+ oxidoreductase (A-specific) | NADH + H+ + 4-methyl-trans-hex-2-enoyl-ACP -> NAD + 4-methyl-hexanoyl-ACP | cytosol | 1.3.1.0 | - | -
rxn05363_c: 4-methyl-hexanoyl-ACP:malonyl-[acyl-carrier-protein] C-acyltransferase (decarboxylating) | Malonyl-acyl-carrierprotein- + 4-methyl-hexanoyl-ACP -> CO2 + ACP + 6-methyl-3-oxo-octanoyl-ACP | cytosol | 2.3.1.0 | 47715_._310_._peg_._2041 and 47715_._310_._peg_._2046 | -
rxn05364_c: 6-methyl-3-oxo-octanoyl-ACP:NADP+ oxidoreductase | NADPH + H+ + 6-methyl-3-oxo-octanoyl-ACP -> NADP + 6-methyl-3-hydroxy-octanoyl-ACP | cytosol | 1.1.1.0 | - | -
rxn05365_c: 6-methyl-3-hydroxy-octanoyl-ACP hydro-lyase | 6-methyl-3-hydroxy-octanoyl-ACP -> H2O + 6-methyl-trans-oct-2-enoyl-ACP | cytosol | 4.2.1.0 | - | -
rxn05434_c: 6-methyl-trans-oct-2-enoyl-ACP:NAD+ oxidoreductase (A-specific) | NADH + H+ + 6-methyl-trans-oct-2-enoyl-ACP -> NAD + 6-methyl-octanoyl-ACP | cytosol | 1.3.1.0 | - | -
rxn05367_c: 6-methyl-octanoyl-ACP:malonyl-[acyl-carrier-protein] C-acyltransferase (decarboxylating) | Malonyl-acyl-carrierprotein- + 6-methyl-octanoyl-ACP -> CO2 + ACP + 8-methyl-3-oxo-decanoyl-ACP | cytosol | 2.3.1.0 | 47715_._310_._peg_._2041 and 47715_._310_._peg_._2046 | -
rxn05368_c: 8-methyl-3-oxo-decanoyl-ACP:NADP+ oxidoreductase | NADPH + H+ + 8-methyl-3-oxo-decanoyl-ACP -> NADP + 8-methyl-3-hydroxy-decanoyl-ACP | cytosol | 1.1.1.0 | - | -
rxn05369_c: 8-methyl-3-hydroxy-decanoyl-ACP hydro-lyase | 8-methyl-3-hydroxy-decanoyl-ACP -> H2O + 8-methyl-trans-dec-2-enoyl-ACP | cytosol | 4.2.1.0 | - | -
rxn05435_c: 8-methyl-trans-dec-2-enoyl-ACP:NAD+ oxidoreductase (A-specific) | NADH + H+ + 8-methyl-trans-dec-2-enoyl-ACP -> NAD + 8-methyl-decanoyl-ACP | cytosol | 1.3.1.0 | - | -
rxn05371_c: 8-methyl-decanoyl-ACP:malonyl-[acyl-carrier-protein] C-acyltransferase (decarboxylating) | Malonyl-acyl-carrierprotein- + 8-methyl-decanoyl-ACP -> CO2 + ACP + 10-methyl-3-oxo-dodecanoyl-ACP | cytosol | 2.3.1.0 | 47715_._310_._peg_._2041 and 47715_._310_._peg_._2046 | -
rxn05372_c: 10-methyl-3-oxo-dodecanoyl-ACP:NADP+ oxidoreductase | NADPH + H+ + 10-methyl-3-oxo-dodecanoyl-ACP -> NADP + 10-methyl-3-hydroxy-dodecanoyl-ACP | cytosol | 1.1.1.0 | - | -
rxn05373_c: 10-methyl-3-hydroxy-dodecanoyl-ACP hydro-lyase | 10-methyl-3-hydroxy-dodecanoyl-ACP -> H2O + 10-methyl-trans-dodec-2-enoyl-ACP | cytosol | 4.2.1.0 | - | -
rxn05436_c: 10-methyl-trans-dodec-2-enoyl-ACP:NAD+ oxidoreductase (A-specific) | NADH + H+ + 10-methyl-trans-dodec-2-enoyl-ACP -> NAD + 10-methyl-dodecanoyl-ACP | cytosol | 1.3.1.0 | - | -
rxn05375_c: 10-methyl-dodecanoyl-ACP:malonyl-[acyl-carrier-protein] C-acyltransferase (decarboxylating) | Malonyl-acyl-carrierprotein- + 10-methyl-dodecanoyl-ACP -> CO2 + ACP + 12-methyl-3-oxo-tetra-decanoyl-ACP | cytosol | 2.3.1.0 | 47715_._310_._peg_._2041 and 47715_._310_._peg_._2046 | -
rxn05376_c: 12-methyl-3-oxo-tetra-decanoyl-ACP:NADP+ oxidoreductase | NADPH + H+ + 12-methyl-3-oxo-tetra-decanoyl-ACP -> NADP + 12-methyl-3-hydroxy-tetra-decanoyl-ACP | cytosol | 1.1.1.0 | - | -
rxn05377_c: 12-methyl-3-hydroxy-tetra-decanoyl-ACP hydro-lyase | 12-methyl-3-hydroxy-tetra-decanoyl-ACP -> H2O + 12-methyl-trans-tetra-dec-2-enoyl-ACP | cytosol | 4.2.1.0 | - | -
rxn05437_c: 12-methyl-trans-tetra-dec-2-enoyl-ACP:NAD+ oxidoreductase (A-specific) | NADH + H+ + 12-methyl-trans-tetra-dec-2-enoyl-ACP -> NAD + 12-methyl-tetra-decanoyl-ACP | cytosol | 1.3.1.0 | - | -
rxn05379_c: 12-methyl-tetra-decanoyl-ACP:malonyl-[acyl-carrier-protein] C-acyltransferase (decarboxylating) | Malonyl-acyl-carrierprotein- + 12-methyl-tetra-decanoyl-ACP -> CO2 + ACP + 14-methyl-3-oxo-hexa-decanoyl-ACP | cytosol | 2.3.1.0 | 47715_._310_._peg_._2041 and 47715_._310_._peg_._2046 | -
rxn05380_c: 14-methyl-3-oxo-hexa-decanoyl-ACP:NADP+ oxidoreductase | NADPH + H+ + 14-methyl-3-oxo-hexa-decanoyl-ACP -> NADP + 14-methyl-3-hydroxy-hexa-decanoyl-ACP | cytosol | 1.1.1.0 | - | -
rxn05381_c: 14-methyl-3-hydroxy-hexa-decanoyl-ACP hydro-lyase | 14-methyl-3-hydroxy-hexa-decanoyl-ACP -> H2O + 14-methyl-trans-hexa-dec-2-enoyl-ACP | cytosol | 4.2.1.0 | - | -
rxn05438_c: 14-methyl-trans-hexa-dec-2-enoyl-ACP:NAD+ oxidoreductase (A-specific) | NADH + H+ + 14-methyl-trans-hexa-dec-2-enoyl-ACP -> NAD + 14-methyl-hexa-decanoyl-ACP | cytosol | 1.3.1.0 | - | -
rxn13783_c: DNA replication | -> DNA replication | cytosol | - | (47715_._310_._peg_._10 or 47715_._310_._peg_._782 or 47715_._310_._peg_._8) and (47715_._310_._peg_._1673 or 47715_._310_._peg_._784) and 47715_._310_._peg_._1 and 47715_._310_._peg_._1026 and 47715_._310_._peg_._1296 and 47715_._310_._peg_._1331 and 47715_._310_._peg_._1338 and 47715_._310_._peg_._1339 and 47715_._310_._peg_._1349 and 47715_._310_._peg_._1370 and 47715_._310_._peg_._1378 and 47715_._310_._peg_._1379 and 47715_._310_._peg_._1565 and 47715_._310_._peg_._1586 and 47715_._310_._peg_._2 and 47715_._310_._peg_._2188 and 47715_._310_._peg_._2194 and 47715_._310_._peg_._5 and 47715_._310_._peg_._6 | -
rxn03046_c: ATP:guanidinoethyyl-methyl-phosphate phosphotransferase | ATP + Guanidinoethyl methyl phosphate <-> ADP + H+ + N'-Phosphoguanidinoethyl methyl phosphate | cytosol | 2.7.3.7 | 47715_._310_._peg_._2599 | -
rxn02898_c: O-Succinylbenzoyl-CoA 1,4-dihydroxy-2-naphthoate-lyase | Succinylbenzoyl-CoA -> CoA + 1-4-Dihydroxy-2-naphthoate | cytosol | 4.1.3.36 | 47715_._310_._peg_._2505 | -
rxn00771_c: ATP:D-ribose-5-phosphate 1-phosphotransferase | ATP + H+ + ribose-5-phosphate <-> ADP + Ribose 1,5-bisphosphate | cytosol | 2.7.1.18 | 47715_._310_._peg_._1128 | -
rxn10304_c: isopentadecanoyl-lipoteichoic acid synthesis (n=24), linked, glucose substituted | 24 UDP-glucose + Isopentadecanoyllipoteichoic acid (n=24), linked, unsubstituted <-> 24 UDP + Isopentadecanoyllipoteichoic acid (n=24), linked, glucose substituted | cytosol | 2.4.1.52 | 47715_._310_._peg_._2212 or 47715_._310_._peg_._2213 or 47715_._310_._peg_._316 or 47715_._310_._peg_._317 | -
rxn03463_c: rxn03463 | CMP-N-acetylneuraminate + GT1a <-> CMP + H+ + GQ1 | cytosol | 2.4.99.8 | 47715_._310_._peg_._1595 | -
rxn03465_c: Acylneuraminyl hydrolase | Neu5Ac + GT1b <-> H2O + GQ1 | cytosol | 3.2.1.18 | 47715_._310_._peg_._501 or 47715_._310_._peg_._630 | -
rxn00816_c: Lactose galactohydrolase | H2O + LACT <-> D-Glucose + Galactose | cytosol | 3.2.1.108, 3.2.1.23 | 47715_._310_._peg_._310 or 47715_._310_._peg_._310 | -
rxn08934_c: Maltodextrin glucosidase (maltopentaose) | H2O + Maltopentaose <-> D-Glucose + Maltotetraose | cytosol | - | 47715_._310_._peg_._2694 | -
rxn00013_c: D-Glucose-1-phosphate:D-glucose-1-phosphate 6-phosphotransferase | 2 H+ + 2 Glucose-1-phosphate <-> D-Glucose + D-glucose-1,6-biphosphate | cytosol | 2.7.1.41 | 47715_._310_._peg_._2709 or 47715_._310_._peg_._54 | -
rxn08935_c: Maltodextrin glucosidase (maltohexaose) | H2O + Maltohexaose <-> D-Glucose + Maltopentaose | cytosol | - | 47715_._310_._peg_._2694 | -
rxn08933_c: Maltodextrin glucosidase (maltotetraose) | H2O + Maltotetraose <-> D-Glucose + Amylotriose | cytosol | - | 47715_._310_._peg_._2694 | -
rxn00223_c: D-glucose aldose-ketose-isomerase | D-Glucose <-> D-Fructose | cytosol | 5.3.1.5 | 47715_._310_._peg_._1095 | -
rxn08936_c: Maltodextrin glucosidase (maltoheptaose) | H2O + Maltoheptaose <-> D-Glucose + Maltohexaose | cytosol | - | 47715_._310_._peg_._2694 | -
rxn09978_c: beta-glucosidase (methyl-alpha-D-glucoside) | H2O + alpha-Methyl-D-glucoside <-> D-Glucose + Methanol | cytosol | 3.2.1.21 | 47715_._310_._peg_._501 or 47715_._310_._peg_._630 | -
rxn09979_c: beta-glucosidase | H2O + beta-Methylglucoside <-> D-Glucose + Methanol | cytosol | 3.2.1.21 | 47715_._310_._peg_._501 or 47715_._310_._peg_._630 | -
rxn03462_c: Gal-beta1->3GalNAc-beta1->4Gal-beta1->4Glc-beta1->1'Cer galactohydrolase | H2O + GA1 <-> Galactose + GA2 | cytosol | 3.2.1.23 | 47715_._310_._peg_._310 | -
rxn06752_c: rxn06752 | H2O + GM2 <-> Neu5Ac + GA2 | cytosol | 3.2.1.18 | 47715_._310_._peg_._501 or 47715_._310_._peg_._630 | -
rxn06394_c: rxn06394 | Neu5Ac + LacCer <-> H2O + GM3 | cytosol | 3.2.1.18 | 47715_._310_._peg_._501 or 47715_._310_._peg_._630 | -
rxn03467_c: rxn03467 | H2O + GT1b <-> Neu5Ac + GD1b | cytosol | 3.2.1.18 | 47715_._310_._peg_._501 or 47715_._310_._peg_._630 | -
rxn06760_c: rxn06760 | Neu5Ac + GM1 <-> H2O + GD1a | cytosol | 3.2.1.18 | 47715_._310_._peg_._501 or 47715_._310_._peg_._630 | -
rxn03185_c: rxn03185 | CMP-N-acetylneuraminate + GD1a <-> CMP + H+ + GT1b | cytosol | 2.4.99.8 | 47715_._310_._peg_._1595 | -